Ascorbate and aldarate metabolism in Lactiplantibacillus plantarum
Subsystem of Lactobacillus plantarum strain 43-3 (Tjmoutinho/Lactobacillus), a genome-scale metabolic model of Lactiplantibacillus plantarum. It holds 4 reactions and 3 genes.
The model file names no subsystems; reactions are grouped by the subsystem or pathway that their identifiers have in BiGG, VMH, KEGG or MetaCyc, so a group may be only a fragment of its pathway.

1. galactarate hydro-lyase (5-dehydro-4-deoxy-D-glucarate-forming), EC 4.2.1.42
   D-Mucic acid → H2O + 5-Dehydro-4-deoxy-D-glucarate  (cytosol)
   Genes: 1590_._191_._peg_._1125

2. D-glucarate hydro-lyase, EC 4.2.1.40
   D-Glucarate → H2O + 2-Dehydro-3-deoxy-D-glucarate  (cytosol)
   Genes: 1590_._191_._peg_._3226

3. D-Glucarate hydro-lyase, EC 4.2.1.40
   D-Glucarate → H2O + 5-Dehydro-4-deoxy-D-glucarate  (cytosol)
   Genes: 1590_._191_._peg_._3226

4. rxn07493, EC 2.7.7.-, 2.7.7.69
   Phosphate + H+ + GDP-L-galactose ⇌ GDP + L-Galactose 1-phosphate  (cytosol)
   Genes: 1590_._191_._peg_._1543